Pathway: Aminoacyl-tRNA biosynthesis - Chlamydia trachomatis F/SWFPminus
KEGG pathway ctfw00970
Organism: Chlamydia trachomatis F/SWFPminus (Prokaryotes > Bacteria > Chlamydiota > Chlamydia)
The steps and any description are KEGG's general ones. This genome's genes are matched to them by orthology.
Class: Genetic Information Processing > Translation

## Reactions
L-Tyrosine => L-Tyrosyl-tRNA(Tyr). ATP + L-Tyrosine + tRNA(Tyr) <=> AMP + Diphosphate + L-Tyrosyl-tRNA(Tyr) (R02918, EC 6.1.1.1). Catalysed by tyrosyl-tRNA synthetase: tyrS (SWFP_0681).
L-Alanine => L-Alanyl-tRNA. ATP + L-Alanine + tRNA(Ala) <=> AMP + Diphosphate + L-Alanyl-tRNA (R03038, EC 6.1.1.7). Catalysed by alanyl-tRNA synthetase: alaS (SWFP_8201).
L-Arginine => L-Arginyl-tRNA(Arg). ATP + L-Arginine + tRNA(Arg) <=> AMP + Diphosphate + L-Arginyl-tRNA(Arg) (R03646, EC 6.1.1.19). Catalysed by arginyl-tRNA synthetase: argS (SWFP_4891).
L-Asparaginyl-tRNA(Asn) => L-Aspartyl-tRNA(Asn). L-Asparaginyl-tRNA(Asn) + L-Glutamate + Orthophosphate + ADP <=> L-Aspartyl-tRNA(Asn) + L-Glutamine + ATP + H2O (R04212, EC 6.3.5.6). Catalysed by aspartyl-tRNA(Asn)/glutamyl-tRNA(Gln) amidotransferase subunit A: gatA (SWFP_0031); aspartyl-tRNA(Asn)/glutamyl-tRNA(Gln) amidotransferase subunit B: gatB (SWFP_0041); aspartyl-tRNA(Asn)/glutamyl-tRNA(Gln) amidotransferase subunit C: gatC (SWFP_0021).
L-Cysteine => L-Cysteinyl-tRNA(Cys). ATP + L-Cysteine + tRNA(Cys) <=> AMP + Diphosphate + L-Cysteinyl-tRNA(Cys) (R03650, EC 6.1.1.16). Catalysed by cysteinyl-tRNA synthetase: cysS (SWFP_8581).
Glutaminyl-tRNA => L-Glutamyl-tRNA(Gln). Glutaminyl-tRNA + L-Glutamate + Orthophosphate + ADP <=> L-Glutamyl-tRNA(Gln) + L-Glutamine + ATP + H2O (R03905, EC 6.3.5.7). Catalysed by aspartyl-tRNA(Asn)/glutamyl-tRNA(Gln) amidotransferase subunit A: gatA; aspartyl-tRNA(Asn)/glutamyl-tRNA(Gln) amidotransferase subunit B: gatB; aspartyl-tRNA(Asn)/glutamyl-tRNA(Gln) amidotransferase subunit C: gatC.
Glycine => Glycyl-tRNA(Gly). ATP + Glycine + tRNA(Gly) <=> AMP + Diphosphate + Glycyl-tRNA(Gly) (R03654, EC 6.1.1.14). Catalysed by glycyl-tRNA synthetase: glyQ (SWFP_8741).
L-Histidine => L-Histidyl-tRNA(His). ATP + L-Histidine + tRNA(His) <=> AMP + Diphosphate + L-Histidyl-tRNA(His) (R03655, EC 6.1.1.21). Catalysed by histidyl-tRNA synthetase: hisS (SWFP_5901).
L-Isoleucine => L-Isoleucyl-tRNA(Ile). ATP + L-Isoleucine + tRNA(Ile) <=> AMP + Diphosphate + L-Isoleucyl-tRNA(Ile) (R03656, EC 6.1.1.5). Catalysed by isoleucyl-tRNA synthetase: ileS (SWFP_0201).
L-Leucine => L-Leucyl-tRNA. ATP + L-Leucine + tRNA(Leu) <=> AMP + Diphosphate + L-Leucyl-tRNA (R03657, EC 6.1.1.4). Catalysed by leucyl-tRNA synthetase: leuS (SWFP_2211).
L-Lysine => L-Lysyl-tRNA. ATP + L-Lysine + tRNA(Lys) <=> AMP + Diphosphate + L-Lysyl-tRNA (R03658, EC 6.1.1.6). Catalysed by lysyl-tRNA synthetase, class II: lysS (SWFP_8571).
L-Methionine => L-Methionyl-tRNA. ATP + L-Methionine + tRNA(Met) <=> AMP + Diphosphate + L-Methionyl-tRNA (R03659, EC 6.1.1.10). Catalysed by methionyl-tRNA synthetase: metG (SWFP_0331).
L-Methionyl-tRNA + 10-Formyltetrahydrofolate <=> Tetrahydrofolate + N-Formylmethionyl-tRNA (R03940, EC 2.1.2.9). Catalysed by methionyl-tRNA formyltransferase: fmt (SWFP_5761).
L-Phenylalanine => L-Phenylalanyl-tRNA(Phe). ATP + L-Phenylalanine + tRNA(Phe) <=> AMP + Diphosphate + L-Phenylalanyl-tRNA(Phe) (R03660, EC 6.1.1.20). Catalysed by phenylalanyl-tRNA synthetase alpha chain: pheS (SWFP_9191); phenylalanyl-tRNA synthetase beta chain: pheT (SWFP_5161).
L-Proline => L-Prolyl-tRNA(Pro). ATP + L-Proline + tRNA(Pro) <=> AMP + Diphosphate + L-Prolyl-tRNA(Pro) (R03661, EC 6.1.1.15). Catalysed by prolyl-tRNA synthetase: proS (SWFP_4221).
L-Serine => L-Seryl-tRNA(Ser). ATP + L-Serine + tRNA(Ser) <=> AMP + Diphosphate + L-Seryl-tRNA(Ser) (R03662, EC 6.1.1.11). Catalysed by seryl-tRNA synthetase: serS (SWFP_7941).
L-Threonine => L-Threonyl-tRNA(Thr). ATP + L-Threonine + tRNA(Thr) <=> AMP + Diphosphate + L-Threonyl-tRNA(Thr) (R03663, EC 6.1.1.3). Catalysed by threonyl-tRNA synthetase: thrS (SWFP_6281).
L-Tryptophan => L-Tryptophanyl-tRNA(Trp). ATP + L-Tryptophan + tRNA(Trp) <=> AMP + Diphosphate + L-Tryptophanyl-tRNA(Trp) (R03664, EC 6.1.1.2). Catalysed by tryptophanyl-tRNA synthetase: trpS (SWFP_6321).
L-Valine => L-Valyl-tRNA(Val). ATP + L-Valine + tRNA(Val) <=> AMP + Diphosphate + L-Valyl-tRNA(Val) (R03665, EC 6.1.1.9). Catalysed by valyl-tRNA synthetase: valS (SWFP_3211).
L-Aspartate => L-Aspartyl-tRNA(Asp). tRNA(Asp) + L-Aspartate + ATP <=> L-Aspartyl-tRNA(Asp) + Diphosphate + AMP (R05577, EC 6.1.1.12). Catalysed by aspartyl-tRNA synthetase: aspS (SWFP_5891).
L-Glutamate => L-Glutamyl-tRNA(Glu). tRNA(Glu) + L-Glutamate + ATP <=> L-Glutamyl-tRNA(Glu) + Diphosphate + AMP (R05578, EC 6.1.1.17). Catalysed by glutamyl-tRNA synthetase: gltX (SWFP_4801).
L-Serine => L-Seryl-tRNA(Sec). ATP + L-Serine + tRNA(Sec) <=> AMP + Diphosphate + L-Seryl-tRNA(Sec) (R08218, EC 6.1.1.11). Catalysed by seryl-tRNA synthetase: serS.

## Other genes on the map
tRNA_26 (SWFP_1901): tRNA_26 [K14218]
tRNA_33 (SWFP_6891): tRNA_33 [K14218]
tRNA_34 (SWFP_6511): tRNA_34 [K14219]
tRNA_28 (SWFP_7101): tRNA_28 [K14219]
tRNA_20 (SWFP_5071): tRNA_20 [K14219]
tRNA_1 (SWFP_0401): tRNA_1 [K14220]
tRNA_11 (SWFP_2351): tRNA_11 [K14221]
tRNA_17 (SWFP_8311): tRNA_17 [K14222]
tRNA_18 (SWFP_8771): tRNA_18 [K14223]
tRNA_20 (SWFP_8781): tRNA_20 [K14223]
tRNA_9 (SWFP_7371): tRNA_9 [K14224]
tRNA_14 (SWFP_7431): tRNA_14 [K14225]
tRNA_15 (SWFP_7721): tRNA_15 [K14225]
tRNA_16 (SWFP_8061): tRNA_16 [K14226]
tRNA_25 (SWFP_1891): tRNA_25 [K14227]
tRNA_37 (SWFP_9491): tRNA_37 [K14228]
tRNA_6 (SWFP_5491): tRNA_6 [K14228]
tRNA_35 (SWFP_5851): tRNA_35 [K14228]
tRNA_13 (SWFP_5121): tRNA_13 [K14228]
tRNA_12 (SWFP_5021): tRNA_12 [K14228]
tRNA_8 (SWFP_7351): tRNA_8 [K14229]
tRNA_31 (SWFP_2181): tRNA_31 [K14230]
tRNA_30 (SWFP_2191): tRNA_30 [K14230]
tRNA_29 (SWFP_3501): tRNA_29 [K14230]
tRNA_24 (SWFP_4521): tRNA_24 [K14231]
tRNA_2 (SWFP_0651): tRNA_2 [K14232]
tRNA_19 (SWFP_6821): tRNA_19 [K14232]
tRNA_36 (SWFP_9201): tRNA_36 [K14233]
tRNA_5 (SWFP_4451): tRNA_5 [K14233]
tRNA_21 (SWFP_5391): tRNA_21 [K14233]
tRNA_27 (SWFP_3841): tRNA_27 [K14233]
tRNA_7 (SWFP_7311): tRNA_7 [K14234]
tRNA_3 (SWFP_1491): tRNA_3 [K14234]
tRNA_22 (SWFP_3441): tRNA_22 [K14234]
tRNA_23 (SWFP_3411): tRNA_23 [K14235]
tRNA_4 (SWFP_1511): tRNA_4 [K14236]
tRNA_32 (SWFP_9121): tRNA_32 [K14237]
tRNA_10 (SWFP_2371): tRNA_10 [K14237]
